Reactions with no subsystem in Bacteroidales bacterium UBA1176 (part 2 of 2)
Subsystem of 1950378.0 (lanl/friendlyNets), a genome-scale metabolic model of Bacteroidales bacterium UBA1176. It holds 208 reactions and 147 genes.

reaction | equation | compartment | EC | gene rule | PMID
rxn00411_c0: CTP:pyruvate 2-O-phosphotransferase | CTP + Pyruvate -> Phosphoenolpyruvate + H+ + CDP | cytosol | 2.7.1.40 | MDA3821695.1 | -
rxn07193_c0: 3-(indol-3-yl)pyruvate:ferredoxin oxidoreductase (decarboxylating,CoA-indole-acetylating) | Indolepyruvate + CoA + Oxidizedferredoxin <-> S-2-(Indol-3-yl)acetyl-CoA + CO2 + Reducedferredoxin | cytosol | 1.2.7.8 | MDA3822420.1 | -
rxn10256_c0: isopentadecanoyl-Diacylglycerol kinase | 1,2-Diisopentadecanoyl-sn-glycerol + ATP <-> 1,2-diisopentadecanoyl-sn-glycerol 3-phosphate + ADP | cytosol | 2.7.1.107 | MDA3823043.1 | -
rxn10213_c0: stearoyl-1-acylglycerol-3-phosphate O-acyltransferase | strcoa + 1-octadecanoyl-sn-glycerol 3-phosphate + H+ -> 1,2-dioctadecanoyl-sn-glycerol 3-phosphate + CoA | cytosol | 2.3.1.51 | MDA3823387.1 | -
rxn08311_c0: CDP-diacylglycerol synthetase (n-C18:0) | CTP + 1,2-dioctadecanoyl-sn-glycerol 3-phosphate -> PPi + H+ + CDP-1,2-dioctadecanoylglycerol | cytosol | 2.7.7.41 | - | -
rxn09210_c0: Phosphatidylserine syntase (n-C18:0) | CDP-1,2-dioctadecanoylglycerol + L-Serine -> phosphatidylserine dioctadecanoyl + CMP + 2 H+ | cytosol | 2.7.8.8 | MDA3822928.1 | -
rxn09202_c0: Phosphatidylserine decarboxylase (n-C18:0) | 2 H+ + phosphatidylserine dioctadecanoyl -> CO2 + phosphatidylethanolamine dioctadecanoyl | cytosol | 4.1.1.65 | - | -
rxn08224_c0: cardiolipin hydrolase (periplasm, n-C18:0) | 1,2-dioctadecanoyl-sn-glycerol 3-phosphate + Phosphatidylglycerol dioctadecanoyl -> cardiolipin tetraoctadecanoyl + H2O | cytosol | - | - | -
rxn08231_c0: cardiolipin synthase (periplasmic, n-C18:0) | Glycerol + cardiolipin tetraoctadecanoyl -> 2 Phosphatidylglycerol dioctadecanoyl | cytosol | - | - | -
rxn10336_c0: stearoyl-cardiolipin synthase | 2 Phosphatidylglycerol dioctadecanoyl -> Glycerol + Stearoylcardiolipin (B. subtilis) | cytosol | - | - | -
rxn08300_c0: diacylglycerol kinase (n-C18:1) | 1,2-Diacyl-sn-glycerol dioctadec-11-enoyl + ATP <-> 1,2-dioctadec-11-enoyl-sn-glycerol 3-phosphate + ADP | cytosol | 2.7.1.107 | MDA3823043.1 | -
rxn08297_c0: diacylglycerol kinase (n-C16:0) | 1,2-Diacyl-sn-glycerol dihexadecanoyl + ATP -> 1,2-dihexadecanoyl-sn-glycerol 3-phosphate + ADP | cytosol | 2.7.1.107 | MDA3823043.1 | -
rxn03406_c0: Undecaprenyl-diphospho-N-acetylmuramoyl-(N-acetylglucosamine)- | Undecaprenyl-diphospho-N-acetylmuramoyl-(N-acetylglucosamine)-L-alanyl-D-glutamyl-L-lysyl-D-alanyl-D-alanine + ATP + NH3 -> Undecaprenyl-diphospho-N-acetylmuramoyl-(N-acetylglucosamine)-L-alanyl-D-glutaminyl-L-lysyl-D-alanyl-D-alanine + ADP + Phosphate + H+ | cytosol | 6.3.1.2 | MDA3823740.1 | -
rxn05398_c0: 11-methyl-3-hydroxy-dodecanoyl-ACP hydro-lyase | 11-methyl-3-hydroxy-dodecanoyl-ACP <-> 11-methyl-trans-dodec-2-enoyl-ACP + H2O | cytosol | 4.2.1.0 | MDA3822730.1 or MDA3821339.1 | -
rxn13784_c0: RNA transcription | -> RNA transcription | cytosol | - | (MDA3822930.1 or MDA3821078.1 or MDA3823695.1) and (MDA3823067.1 or MDA3822393.1 or MDA3822385.1) and MDA3821172.1 and (MDA3822930.1 or MDA3821078.1 or MDA3823695.1) and MDA3823317.1 and MDA3822912.1 | -
rxn07976_c0: 3-hydroxyacyl-[acyl-carrier-protein] dehydratase (n-C12:1) | (R)-3-hydroxy-cis-dodec-5-enoyl-[acyl-carrier protein] <-> trans-3-cis-5-dodecenoyl-[acyl-carrier protein] + H2O | cytosol | 4.2.1.61 | MDA3822730.1 or MDA3821339.1 | -
rxn08086_c0: 1-hexadecanoyl-sn-glycerol 3-phosphate O-acyltransferase (n-C16:0) | Palmitoyl-ACP + H+ + 1-hexadecanoyl-sn-glycerol 3-phosphate -> ACP + 1,2-dihexadecanoyl-sn-glycerol 3-phosphate | cytosol | 2.3.1.51 | MDA3823387.1 | -
rxn05457_c0: [Acyl-carrier-protein] acetyltransferase | Myristoyl-CoA + ACP -> CoA + Myristoyl-ACP | cytosol | - | - | -
rxn08084_c0: 1-tetradecanoyl-sn-glycerol 3-phosphate O-acyltransferase (n-C14:0) | Myristoyl-ACP + 1-tetradecanoyl-sn-glycerol 3-phosphate + H+ -> ACP + 1,2-ditetradecanoyl-sn-glycerol 3-phosphate | cytosol | 2.3.1.51 | MDA3823387.1 | -
rxn12933_c0: [Acyl-carrier-protein] acetyltransferase | Lauroyl-CoA + ACP -> CoA + Dodecanoyl-ACP | cytosol | - | - | -
rxn08083_c0: 1-tetradecanoyl-sn-glycerol 3-phosphate O-acyltransferase (n-C12:0) | Dodecanoyl-ACP + H+ + 1-dodecanoyl-sn-glycerol 3-phosphate -> 1,2-didodecanoyl-sn-glycerol 3-phosphate + ACP | cytosol | 2.3.1.51 | MDA3823387.1 | -
rxn10227_c0: anteisoheptadecanoyl-CDPdiacylglycerol-serine O-phosphatidyltransferase | CDP-1,2-dianteisoheptadecanoylglycerol + L-Serine -> Dianteisoheptadecanoylphosphatidylserine + CMP + 2 H+ | cytosol | 2.7.8.8 | MDA3822928.1 | -
rxn09988_c0: alpha-N-arabinofuranosidase | Arabinan + 2 H2O -> 3 L-Arabinose | cytosol | 3.2.1.55 | MDA3821611.1 | -
rxn08798_c0: Lysophospholipase L1 (2-acylglycerophosphotidate, n-C14:1) (periplasm) | 1-tetradec-7-enoyl-sn-glycerol 3-phosphate + H2O -> tetradecenoate + 2 H+ + Glycerol-3-phosphate | cytosol | 3.1.1.5 | MDA3822438.1 or MDA3824025.1 | -
rxn05381_c0: 14-methyl-3-hydroxy-hexa-decanoyl-ACP hydro-lyase | 14-methyl-3-hydroxy-hexa-decanoyl-ACP <-> 14-methyl-trans-hexa-dec-2-enoyl-ACP + H2O | cytosol | 4.2.1.0 | MDA3822730.1 or MDA3821339.1 | -
rxn05735_c0: aldehyde dehydrogenase (aminoacetaldehyde, NAD) | Aminoacetaldehyde + H2O + NAD -> NADH + Glycine + 2 H+ | cytosol | - | MDA3824290.1 | -
rxn12643_c0: aminopeptidase | Ala-Leu + H2O -> L-Alanine + L-Leucine | cytosol | 3.4.13.18 | MDA3822198.1 or MDA3822746.1 or MDA3822632.1 or MDA3822198.1 | -
rxn05406_c0: 15-methyl-3-hydroxy-hexa-decanoyl-ACP hydro-lyase | 15-methyl-3-hydroxy-hexa-decanoyl-ACP <-> 15-methyl-trans-hexa-dec-2-enoyl-ACP + H2O | cytosol | 4.2.1.0 | MDA3822730.1 or MDA3821339.1 | -
rxn05251_c0: FACOAL170(anteiso) | fa12 + ATP + CoA -> fa12coa + PPi + AMP | cytosol | 6.2.1.3 | MDA3822228.1 or MDA3822925.1 or MDA3821412.1 | -
rxn10215_c0: anteisoheptadecanoyl-1-acylglycerol-3-phosphate O-acyltransferase | 1-anteisoheptadecanoyl-sn-glycerol 3-phosphate + fa12coa -> CoA + H+ + 1,2-dianteisoheptadecanoyl-sn-glycerol 3-phosphate | cytosol | 2.3.1.51 | MDA3823387.1 | -
rxn13782_c0: Protein biosynthesis | -> Protein biosynthesis | cytosol | - | ((MDA3822519.1 or MDA3821758.1) and MDA3822894.1 and MDA3824032.1 and MDA3822237.1 and MDA3822743.1 and (MDA3821514.1 or MDA3823958.1) and MDA3822700.1 and MDA3824031.1 and (MDA3821861.1 or MDA3822462.1) and MDA3823306.1 and MDA3823906.1 and MDA3824033.1 and (MDA3821676.1 or MDA3824283.1) and MDA3821008.1 and MDA3824034.1 and (MDA3823301.1 or MDA3823300.1) and (MDA3822437.1 or MDA3821149.1) and MDA3824029.1 and MDA3822821.1 and MDA3822631.1 and MDA3822468.1 and MDA3822744.1 and (MDA3823969.1 or MDA3821538.1 or MDA3824187.1) and MDA3824128.1 and MDA3822077.1 and MDA3824186.1 and MDA3824030.1 and MDA3822238.1) or MDA3824008.1 or MDA3822630.1 | -
rxn09176_c0: polyphosphate kinase | ATP + Phosphate <-> ADP + PPi | cytosol | 2.7.4.1 | MDA3822864.1 | -
rxn09205_c0: Phosphatidylserine syntase (n-C12:0) | CDP-1,2-didodecanoylglycerol + L-Serine -> phosphatidylserine didodecanoyl + CMP + 2 H+ | cytosol | 2.7.8.8 | MDA3822928.1 | -
rxn05734_c0: aldehyde dehydrogenase (glyoxylate, NAD) | Glyoxalate + H2O + NAD <-> Oxalate + NADH + 2 H+ | cytosol | - | MDA3824290.1 | -
rxn08085_c0: 1-tetradec-7-enoyl-sn-glycerol 3-phosphate O-acyltransferase (n-C14:1) | Tetradecenoyl-ACP + H+ + 1-tetradec-7-enoyl-sn-glycerol 3-phosphate -> ACP + 1,2-ditetradec-7-enoyl-sn-glycerol 3-phosphate | cytosol | 2.3.1.51 | MDA3823387.1 | -
rxn08073_c0: N-Acetyl-D-glucosamine(anhydrous)N-Acetylmuramyl-tripeptide amidase | N-Acetyl-D-glucosamine(anhydrous)N-Acetylmuramyl-tripeptide + H2O <-> L-alanine-D-glutamate-meso-2,6-diaminoheptanedioate + N-Acetyl-D-glucosamine(anhydrous)N-Acetylmuramic acid | cytosol | - | MDA3821584.1 | -
rxn08123_c0: anhydrous-N-Acetylmuramyl-tripeptide amidase | 1,6-anhydrous-N-Acetylmuramyl-tripeptide + H2O <-> L-alanine-D-glutamate-meso-2,6-diaminoheptanedioate + 1,6-anhydrous-N-Acetylmuramate | cytosol | - | MDA3821584.1 | -
rxn08136_c0: 1,6-anhydrous-N-Acetylmuramate kinase | 1,6-anhydrous-N-Acetylmuramate + H2O + ATP -> MurNAc 6-phosphate + ADP | cytosol | - | MDA3823008.1 | -
rxn08124_c0: anhydrous-N-Acetylmuramyl-tetrapeptide amidase | 1,6-anhydrous-N-Acetylmuramyl-tetrapeptide + H2O <-> L-alanine-D-glutamate-meso-2,6-diaminoheptanedioate-D-alanine + 1,6-anhydrous-N-Acetylmuramate | cytosol | - | MDA3821584.1 | -
rxn08076_c0: N-Acetyl-D-glucosamine(anhydrous)N-Acetylmuramyl-tetrapeptide amidase | N-Acetyl-D-glucosamine(anhydrous)N-Acetylmuramyl-tetrapeptide + H2O <-> L-alanine-D-glutamate-meso-2,6-diaminoheptanedioate-D-alanine + N-Acetyl-D-glucosamine(anhydrous)N-Acetylmuramic acid | cytosol | - | MDA3821584.1 | -
rxn10258_c0: isohexadecanoyl-Diacylglycerol kinase | 1,2-Diisohexadecanoyl-sn-glycerol + ATP -> 1,2-diisohexadecanoyl-sn-glycerol 3-phosphate + ADP | cytosol | 2.7.1.107 | MDA3823043.1 | -
rxn08847_c0: Lysophospholipase L2 (2-acylglycerophosphoglycerol, n-C14:1) | 2-Acyl-sn-glycero-3-phosphoglycerol tetradec-7-enoyl + H2O -> H+ + Glycerophosphoglycerol + tetradecenoate | cytosol | 3.1.1.5 | MDA3822438.1 or MDA3824025.1 | -
rxn08299_c0: diacylglycerol kinase (n-C18:0) | 1,2-Diacyl-sn-glycerol dioctadecanoyl + ATP -> ADP + 1,2-dioctadecanoyl-sn-glycerol 3-phosphate | cytosol | 2.7.1.107 | MDA3823043.1 | -
rxn00547_c0: ATP:D-fructose 6-phosphotransferase | D-Fructose + ATP -> ADP + H+ + D-fructose-6-phosphate | cytosol | 2.7.1.1, 2.7.1.4 | MDA3822540.1 | -
rxn00559_c0: D-mannose-6-phosphate aldose-ketose-isomerase | D-mannose-6-phosphate <-> D-fructose-6-phosphate | cytosol | 5.3.1.8 | MDA3824005.1 | -
rxn08089_c0: 1-octadec-7-enoyl-sn-glycerol 3-phosphate O-acyltransferase (n-C18:1) | Octadecenoyl-ACP + H+ + 1-octadec-11-enoyl-sn-glycerol 3-phosphate -> ACP + 1,2-dioctadec-11-enoyl-sn-glycerol 3-phosphate | cytosol | 2.3.1.51 | MDA3823387.1 | -
rxn10253_c0: isoheptadecanoyl-Diacylglycerol kinase | 1,2-Diisoheptadecanoyl-sn-glycerol + ATP <-> ADP + 1,2-diisoheptadecanoyl-sn-glycerol 3-phosphate | cytosol | 2.7.1.107 | MDA3823043.1 | -
rxn07979_c0: 3-hydroxyacyl-[acyl-carrier-protein] dehydratase (n-C18:0) | R-3-Hydroxyoctadecanoyl-acyl-carrierprotein- <-> trans-octadec-2-enoyl-[acyl-carrier protein] + H2O | cytosol | 4.2.1.61 | MDA3822730.1 or MDA3821339.1 | -
rxn05373_c0: 10-methyl-3-hydroxy-dodecanoyl-ACP hydro-lyase | 10-methyl-3-hydroxy-dodecanoyl-ACP <-> 10-methyl-trans-dodec-2-enoyl-ACP + H2O | cytosol | 4.2.1.0 | MDA3822730.1 or MDA3821339.1 | -
rxn05460_c0: 3-Oxooctodecanoyl-ACP:malonyl-[acyl-carrier-protein] C-acyltransferase (decarboxylating) | hexadecanoyl-acp + Malonyl-acyl-carrierprotein- -> 3-Oxooctodecanoyl-ACP + CO2 + ACP | cytosol | 2.3.1.0 | MDA3823424.1 | -
rxn08793_c0: L-Lactate dehydrogenase (menaquinone) | L-Lactate + Menaquinone 8 -> Pyruvate + Menaquinol 8 | cytosol | 1.1.2.3 | MDA3822719.1 | -
rxn04020_c0: trehalose 6-phosphate:phosphate b-D-glucosyltransferase | Phosphate + Trehalose 6-phosphate <-> D-glucose-6-phosphate + beta-D-Glucose 1-phosphate | cytosol | 2.4.1.216 | MDA3821785.1 | -
rxn08840_c0: Lysophospholipase L2 (2-acylglycerophosphoethanolamine, n-C14:1) | 2-Acyl-sn-glycero-3-phosphoethanolamine tetradec-7-enoyl + H2O -> H+ + Glycerophosphoethanolamine + tetradecenoate | cytosol | 3.1.1.5 | MDA3822438.1 or MDA3824025.1 | -
rxn05247_c0: FACOAL140(ISO) | fa1 + ATP + CoA -> PPi + AMP + fa1coa | cytosol | 6.2.1.3 | MDA3822228.1 or MDA3822925.1 or MDA3821412.1 | -
rxn10216_c0: isotetradecanoyl-1-acylglycerol-3-phosphate O-acyltransferase | fa1coa + 1-isotetradecanoyl-sn-glycerol 3-phosphate -> 1,2-diisotetradecanoyl-sn-glycerol 3-phosphate + CoA + H+ | cytosol | 2.3.1.51 | MDA3823387.1 | -
rxn10255_c0: isotetradecanoyl-Diacylglycerol kinase | 1,2-Diisotetradecanoyl-sn-glycerol + ATP <-> ADP + 1,2-diisotetradecanoyl-sn-glycerol 3-phosphate | cytosol | 2.7.1.107 | MDA3823043.1 | -
rxn10229_c0: isopentadecanoyl-CDPdiacylglycerol-serine O-phosphatidyltransferase | CDP-1,2-diisopentadecanoylglycerol + L-Serine -> Diisopentadecanoylphosphatidylserine + CMP + 2 H+ | cytosol | 2.7.8.8 | MDA3822928.1 | -
rxn08088_c0: 1-octadecanoyl-sn-glycerol 3-phosphate O-acyltransferase (n-C18:0) | Octadecanoyl-ACP + 2 H+ + 1-octadecanoyl-sn-glycerol 3-phosphate -> ACP + 1,2-dioctadecanoyl-sn-glycerol 3-phosphate | cytosol | 2.3.1.51 | MDA3823387.1 | -
rxn08087_c0: 1-hexadec-7-enoyl-sn-glycerol 3-phosphate O-acyltransferase (n-C16:1) | Hexadecenoyl-ACP + 1-hexadec-9-enoyl-sn-glycerol 3-phosphate + H+ -> 1,2-dihexadec-9-enoyl-sn-glycerol 3-phosphate + ACP | cytosol | 2.3.1.51 | MDA3823387.1 | -
rxn05462_c0: trans-Octodec-2-enoyl-ACP hydro-lyase | 3-Hydroxyoctodecanoyl-ACP <-> trans-Octodec-2-enoyl-ACP + H2O | cytosol | 4.2.1.0 | MDA3822730.1 or MDA3821339.1 | -
rxn10226_c0: isoheptadecanoyl-CDPdiacylglycerol-serine O-phosphatidyltransferase | CDP-1,2-diisoheptadecanoylglycerol + L-Serine -> Diisoheptadecanoylphosphatidylserine + CMP + 2 H+ | cytosol | 2.7.8.8 | MDA3822928.1 | -
rxn09211_c0: Phosphatidylserine syntase (n-C18:1) | CDP-1,2-dioctadec-11-enoylglycerol + L-Serine -> phosphatidylserine dioctadec-11-enoyl + CMP + 2 H+ | cytosol | 2.7.8.8 | MDA3822928.1 | -
rxn03236_c0: 4a-hydroxytetrahydrobiopterin hydro-lyase | 4a-Hydroxytetrahydrobiopterin <-> H2O + Dihydrobiopterin | cytosol | 4.2.1.96 | MDA3821755.1 | -
rxn05252_c0: FACOAL170(ISO) | fa11 + ATP + CoA -> PPi + AMP + fa11coa | cytosol | 6.2.1.3 | MDA3822228.1 or MDA3822925.1 or MDA3821412.1 | -
rxn10214_c0: isoheptadecanoyl-1-acylglycerol-3-phosphate O-acyltransferase | fa11coa + 1-isoheptadecanoyl-sn-glycerol 3-phosphate -> 1,2-diisoheptadecanoyl-sn-glycerol 3-phosphate + CoA + H+ | cytosol | 2.3.1.51 | MDA3823387.1 | -
rxn08808_c0: Lysophospholipase L1 (2-acylglycerophosphoethanolamine, n-C18:0) (periplasm) | H2O + H+ + L-2-Lysophosphatidylethanolamine -> Glycerophosphoethanolamine + ocdca | cytosol | 3.1.1.5 | MDA3822438.1 or MDA3824025.1 | -
rxn05361_c0: 4-methyl-3-hydroxy-hexanoyl-ACP hydro-lyase | 4-methyl-3-hydroxy-hexanoyl-ACP <-> 4-methyl-trans-hex-2-enoyl-ACP + H2O | cytosol | 4.2.1.0 | MDA3822730.1 or MDA3821339.1 | -
rxn05249_c0: FACOAL150(ISO) | fa3 + ATP + CoA -> PPi + AMP + fa3coa | cytosol | 6.2.1.3 | MDA3822228.1 or MDA3822925.1 or MDA3821412.1 | -
rxn10217_c0: isopentadecanoyl-1-acylglycerol-3-phosphate O-acyltransferase | fa3coa + 1-isopentadecanoyl-sn-glycerol 3-phosphate -> CoA + H+ + 1,2-diisopentadecanoyl-sn-glycerol 3-phosphate | cytosol | 2.3.1.51 | MDA3823387.1 | -
rxn01241_c0: Dihydrolipoamide:NAD+ oxidoreductase | NAD + Dihydrolipoamide <-> NADH + H+ + Lipoamide | cytosol | 1.8.1.4 | MDA3822126.1 | -
rxn08819_c0: Lysophospholipase L2 (2-acylglycerophosphotidate, n-C14:1) | 2-tetradec-7-enoyl-sn-glycerol 3-phosphate + H2O -> 2 H+ + Glycerol-3-phosphate + tetradecenoate | cytosol | 3.1.1.5 | MDA3822438.1 or MDA3824025.1 | -
rxn10212_c0: myristoyl-1-acylglycerol-3-phosphate O-acyltransferase | H+ + Myristoyl-CoA + 1-tetradecanoyl-sn-glycerol 3-phosphate -> CoA + 1,2-ditetradecanoyl-sn-glycerol 3-phosphate | cytosol | 2.3.1.51 | MDA3823387.1 | -
rxn08294_c0: diacylglycerol kinase (n-C12:0) | 1,2-Diacyl-sn-glycerol didodecanoyl + ATP -> ADP + 1,2-didodecanoyl-sn-glycerol 3-phosphate | cytosol | 2.7.1.107 | MDA3823043.1 | -
rxn03409_c0: Undecaprenyl-diphospho-N-acetylmuramoyl-(N-acetylglucosamine)- | Undecaprenyl-diphospho-N-acetylmuramoyl--N-acetylglucosamine-L-ala-D-glu-meso-2-6-diaminopimeloyl-D-ala-D-ala + ATP + NH3 -> Undecaprenyl-diphospho-N-acetylmuramoyl-(N-acetylglucosamine)-L-alanyl-D-glutaminyl-meso-2,6-diaminopimeloyl-D-alanyl-D-alanine + ADP + Phosphate + H+ | cytosol | 6.3.1.2 | MDA3823740.1 | -
rxn07977_c0: 3-hydroxyacyl-[acyl-carrier-protein] dehydratase (n-C14:1) | (R)-3-hydroxy-cis-myristol-7-eoyl-[acyl-carrier protein] <-> trans-3-cis-7-myristoleoyl-[acyl-carrier protein] + H2O | cytosol | 4.2.1.61 | MDA3822730.1 or MDA3821339.1 | -
rxn09207_c0: Phosphatidylserine syntase (n-C14:1) | CDP-1,2-ditetradec-7-enoylglycerol + L-Serine -> phosphatidylserine ditetradec-7-enoyl + CMP + 2 H+ | cytosol | 2.7.8.8 | MDA3822928.1 | -
rxn06526_c0: protein-dithiol:NADP+ oxidoreductase | Protein dithiol + NADP <-> Protein disulfide + NADPH + H+ | cytosol | 1.8.1.8 | MDA3821646.1 | -
rxn08131_c0: 4-amino-2-methyl-5-phosphomethylpyrimidine synthetase | H2O + NAD + AIR <-> 4-Amino-5-phosphomethyl-2-methylpyrimidine + NADH + 2 Formate + 4 H+ | cytosol | - | MDA3823992.1 | -
rxn00104_c0: polyphosphate kinase | ATP + PPi + H+ <-> ADP + Triphosphate | cytosol | 2.7.4.1 | MDA3822864.1 | -
rxn10052_c0: adenylate kinase (Inorganic triphosphate) | AMP + Triphosphate <-> ADP + PPi | cytosol | - | MDA3822785.1 | -
rxn42230_c0 | Reduced-Flavoproteins + 2 Cbi(II) + 2 ATP <-> Oxidized-Flavoproteins + 3 H+ + 2 Triphosphate + 2 Adenosyl cobinamide | cytosol | 2.5.1.17 | MDA3821715.1 | -
rxn09208_c0: Phosphatidylserine syntase (n-C16:0) | CDP-1,2-dihexadecanoylglycerol + L-Serine -> phosphatidylserine dihexadecanoyl + CMP + 2 H+ | cytosol | 2.7.8.8 | MDA3822928.1 | -
rxn10211_c0: palmitoyl-1-acylglycerol-3-phosphate O-acyltransferase | Palmitoyl-CoA + 1-hexadecanoyl-sn-glycerol 3-phosphate -> CoA + 1,2-dihexadecanoyl-sn-glycerol 3-phosphate | cytosol | 2.3.1.51 | MDA3823387.1 | -
rxn09014_c0: Nucleoside triphosphate pyrophosphorylase (dttp) | H2O + TTP -> PPi + 2 H+ + dTMP | cytosol | 3.6.1.- | MDA3821588.1 | -
rxn08295_c0: diacylglycerol kinase (n-C14:0) | 1,2-Diacyl-sn-glycerol ditetradecanoyl + ATP -> ADP + 1,2-ditetradecanoyl-sn-glycerol 3-phosphate | cytosol | 2.7.1.107 | MDA3823043.1 | -
rxn03194_c0: (S)-2-Aceto-2-hydroxybutanoate pyruvate-lyase (carboxylating) | 2-Oxobutyrate + 2-Hydroxyethyl-ThPP <-> TPP + 2-Aceto-2-hydroxybutanoate | cytosol | 2.2.1.6 | MDA3824012.1 and (MDA3821356.1 or MDA3821849.1 or MDA3824011.1) | -
rxn11663_c0: 4-(phosphonooxy)threonine:NAD oxidoreductase | NAD + 4-(Phosphonooxy)-threonine -> 3-Amino-2-oxopropyl phosphate + NADH + CO2 | cytosol | 1.1.1.262 | MDA3822424.1 | -
rxn08298_c0: diacylglycerol kinase (n-C16:1) | 1,2-Diacyl-sn-glycerol dihexadec-9-enoyl + ATP -> ADP + 1,2-dihexadec-9-enoyl-sn-glycerol 3-phosphate | cytosol | 2.7.1.107 | MDA3823043.1 | -
rxn04132_c0: rxn04132 | 5-Hydroxyisourate + H2O -> CO2 + H+ + (R)-Allantoin | cytosol | - | - | -
rxn04133_c0: rxn04133 | H2O + 5-Hydroxyisourate -> Allantoin + CO2 + H+ | cytosol | - | - | -
rxn23589_c0: RXN-13329 | NH3 + Glyoxalate -> H2O + Iminoglycine | cytosol | - | - | -
rxn12008_c0: rxn12008 | all-trans-Heptaprenyl diphosphate + Isopentenyldiphosphate -> PPi + H+ + Farnesylfarnesylgeraniol | cytosol | 2.5.1.- | - | -
rxn00796_c0: biotin synthase | 2 S + Dethiobiotin -> H+ + BIOT + H2S | cytosol | - | - | -
rxn08708_c0: LPS heptose kinase I (LPS core synthesis) | ATP + heptosyl-heptosyl-kdo2-lipidA -> phospho-heptosyl-heptosyl-kdo2-lipidA + ADP + 4 H+ | cytosol | - | - | -
rxn08712_c0: heptosyltransferase III (LPS core synthesis) | ADP-L-glycero-D-manno-heptose + phospho-heptosyl-heptosyl-kdo2-lipidA -> ADP + heptosyl-phospho-heptosyl-heptosyl-kdo2-lipidA | cytosol | - | - | -
rxn08709_c0: LPS heptose kinase II (LPS core synthesis) | heptosyl-phospho-heptosyl-heptosyl-kdo2-lipidA + ATP -> phospho-heptosyl-phospho-heptosyl-heptosyl-kdo2-lipidA + ADP + H+ | cytosol | - | - | -
rxn08954_c0: 3-deoxy-D-manno-octulosonic acid transferase III (LPS core biosynthesis) | CMP-KDO + phospho-heptosyl-phospho-heptosyl-heptosyl-kdo2-lipidA -> CMP + H+ + kdo-phospho-heptosyl-phospho-heptosyl-heptosyl-kdo2-lipidA | cytosol | - | - | -
rxn09225_c0: rhamnosyltransferase I (LPS core biosynthesis) | dTDP-rhamnose + kdo-phospho-heptosyl-phospho-heptosyl-heptosyl-kdo2-lipidA + 4 H+ -> inner core oligosaccharide lipid A + dTDP | cytosol | - | - | -
rxn08618_c0: glucosyltransferase I (LPS core synthesis) | UDP-glucose + inner core oligosaccharide lipid A -> UDP + 4 H+ + glucosyl-inner core oligosaccharide lipid A | cytosol | - | - | -
rxn08583_c0: galactosyltransferase I (LPS core synthesis) | glucosyl-inner core oligosaccharide lipid A + UDP-glucose -> galactosyl-glucosyl-inner core oligosaccharide lipid A + UDP | cytosol | - | - | -
rxn08619_c0: glucosyltransferase II (LPS core synthesis) | UDP-glucose + galactosyl-glucosyl-inner core oligosaccharide lipid A -> UDP + glucosyl-galactosyl-glucosyl-inner core oligosaccharide lipid A | cytosol | - | - | -
rxn08620_c0: glucosyltransferase III (LPS core synthesis) | glucosyl-galactosyl-glucosyl-inner core oligosaccharide lipid A + UDP-glucose -> UDP + glucosyl-glucosyl-galactosyl-glucosyl-inner core oligosaccharide lipid A | cytosol | - | - | -
rxn08713_c0: heptosyltransferase IV (LPS core synthesis) | glucosyl-glucosyl-galactosyl-glucosyl-inner core oligosaccharide lipid A + ADP-L-glycero-D-manno-heptose -> ADP + core oligosaccharide lipid A | cytosol | - | - | -
rxn00137_c0: Adenosine 3',5'-bisphosphate 3'-phosphohydrolase | H2O + Adenosine 3-5-bisphosphate -> Phosphate + AMP | cytosol | 3.1.3.7 | - | -
rxn11279_c0: riboflavin synthase alpha chain | 5-Amino-6--5-phosphoribitylaminouracil + 4--1-D-Ribitylamino-5-aminouracil -> Phosphate + 2 6-7-Dimethyl-8--1-D-ribityllumazine | cytosol | - | - | -
rxn06672_c0: biotin-carboxyl-carrier-protein:carbon-dioxide ligase (ADP-forming) | H2CO3 + Holo-[carboxylase] + ATP -> Carboxybiotin-carboxyl-carrier protein + ADP + Phosphate + H+ | cytosol | 6.3.4.14 | MDA3823439.1 | -
rxn06673_c0: Acetyl-CoA:carbon-dioxide ligase (ADP-forming) | Acetyl-CoA + Carboxybiotin-carboxyl-carrier protein -> Malonyl-CoA + Holo-[carboxylase] | cytosol | 6.4.1.2 | (MDA3823438.1 or MDA3823136.1) and (MDA3823438.1 or MDA3823136.1) | -
rxn08976_c0: quinone reductase | 2-Demethylmenaquinone 8 + NADH + H+ -> NAD + 2-Demethylmenaquinol 8 | cytosol | 1.6.5.2, 1.6.5.3 | MDA3823234.1 | -
rxn08528_c0: fumarate reductase | Fumarate + 2-Demethylmenaquinol 8 -> Succinate + 2-Demethylmenaquinone 8 | cytosol | 1.3.99.1 | - | -